AGORA2 Bacillus subtilis subsp subtilis str BAB 1: Pyrimidine catabolism
Organism: Bacillus subtilis subsp subtilis str BAB 1
11 reactions and 6 genes.

1. DCMP Deaminase (DCMPDA), EC 3.5.4.12
   dCMP + H2O + H+ <=> dUMP + Ammonium  (cytosol)
   Genes: I653_RS12195

2. 5-Nucleotidase (dUMP) (NTD1), EC 3.1.3.5, 3.1.3.89
   dUMP + H2O => Deoxyuridine + phosphate  (cytosol)
   Genes: I653_RS04840 or I653_RS04065

3. DUTP Diphosphatase (DUTPDP), EC 3.6.1.-, 3.6.1.23, 3.6.1.9
   dUTP + H2O => dUMP + H+ + Diphosphate  (cytosol)
   Genes: I653_RS09170

4. 5-Nucleotidase (UMP) (NTD2), EC 3.1.3.5
   H2O + UMP => phosphate + Uridine  (cytosol)
   Genes: I653_RS04840 or I653_RS04065

5. Pyrimidine-Nucleoside Phosphorylase (Uracil) (PYNP2r), EC 2.4.2.2, 2.4.2.3
   phosphate + Uridine <=> alpha-D-Ribose 1-phosphate + uracil  (cytosol)
   Genes: I653_RS19125

6. pyrimidine nucleoside phosphorylase cytosine (PYNP1r), EC 2.4.2.2
   cytosine + alpha-D-Ribose 1-phosphate <=> Cytidine + phosphate  (cytosol)
   Genes: I653_RS19125

7. Cytidine Deaminase (CYTD), EC 3.5.4.5
   Cytidine + H2O + H+ => Ammonium + Uridine  (cytosol)
   Genes: I653_RS12050

8. 5-Nucleotidase (dCMP) (NTD3), EC 3.1.3.5, 3.1.3.89
   dCMP + H2O => Deoxycytidine + phosphate  (cytosol)
   Genes: I653_RS04065 or I653_RS04840

9. Deoxycytidine Deaminase (DCYTD), EC 3.5.4.5
   Deoxycytidine + H2O + H+ => Deoxyuridine + Ammonium  (cytosol)
   Genes: I653_RS12050

10. 5-Nucleotidase (CMP) (NTD4), EC 3.1.3.5, 3.1.3.91
   CMP + H2O => Cytidine + phosphate  (cytosol)
   Genes: I653_RS04065 or I653_RS04840

11. 5-Nucleotidase (dTMP) (NTD5), EC 3.1.3.35, 3.1.3.5, 3.1.3.89
   dTMP + H2O => phosphate + Thymidine  (cytosol)
   Genes: I653_RS04840 or I653_RS04065